Novobiocin biosynthesis - Methanococcus maripaludis DSM 2067
KEGG pathway mmad00401
Organism: Methanococcus maripaludis DSM 2067 (Prokaryotes > Archaea > Methanobacteriota > Methanococcus)
Projected from a reference pathway through KEGG orthologs, so not all of it need apply to this organism.
Class: Metabolism > Biosynthesis of other secondary metabolites

[Reactions]
  L-Tyrosine <=> 3-(4-Hydroxyphenyl)pyruvate. L-Tyrosine + 2-Oxoglutarate <=> 3-(4-Hydroxyphenyl)pyruvate + L-Glutamate (R00734, EC 2.6.1.1, 2.6.1.9). Catalysed by aspartate aminotransferase: MMJJ_17770; histidinol-phosphate aminotransferase: hisC (MMJJ_16290).
  Prephenate => 3-(4-Hydroxyphenyl)pyruvate. Prephenate + NAD+ <=> 3-(4-Hydroxyphenyl)pyruvate + CO2 + NADH + H+ (R01728, EC 1.3.1.12). Catalysed by prephenate dehydrogenase: tyrA (MMJJ_13240).
